Pathway: Valine, leucine and isoleucine biosynthesis - Streptococcus pneumoniae D39 (virulent serotype 2)
KEGG pathway spd00290
Organism: Streptococcus pneumoniae D39 (virulent serotype 2) (Prokaryotes > Bacteria > Bacilli > Streptococcus)
Genes are placed on KEGG's reference pathway by orthology. The organism may not use every step.
Class: Metabolism > Amino acid metabolism

## Valine/isoleucine biosynthesis, pyruvate => valine / 2-oxobutanoate => isoleucine (module M00019, complete in this genome)
1. Pyruvate => (S)-2-Acetolactate. (S)-2-Acetolactate + CO2 <=> 2 Pyruvate (R00226, EC 2.2.1.6). Catalysed by acetolactate synthase I/II/III large subunit: ilvB (SPD_0404); acetolactate synthase I/III small subunit: ilvN (SPD_0405).
2. (S)-2-Acetolactate <=> 3-Hydroxy-3-methyl-2-oxobutanoic acid (R05071, EC 1.1.1.86). Catalysed by ketol-acid reductoisomerase: ilvC (SPD_0406).
3. 3-Hydroxy-3-methyl-2-oxobutanoic acid <=> (R)-2,3-Dihydroxy-3-methylbutanoate. (R)-2,3-Dihydroxy-3-methylbutanoate + NADP+ <=> 3-Hydroxy-3-methyl-2-oxobutanoic acid + NADPH + H+ (R04440, EC 1.1.1.86). Catalysed by ketol-acid reductoisomerase: ilvC.
  Alternative to steps 2-3: (S)-2-Acetolactate => (R)-2,3-Dihydroxy-3-methylbutanoate. (R)-2,3-Dihydroxy-3-methylbutanoate + NADP+ <=> (S)-2-Acetolactate + NADPH + H+ (R04439, EC 1.1.1.86). Catalysed by ketol-acid reductoisomerase: ilvC.
4. (R)-2,3-Dihydroxy-3-methylbutanoate => 3-Methyl-2-oxobutanoic acid. (R)-2,3-Dihydroxy-3-methylbutanoate <=> 3-Methyl-2-oxobutanoic acid + H2O (R04441, EC 4.2.1.9). Catalysed by dihydroxy-acid dehydratase: ilvD (SPD_1956).
5. 3-Methyl-2-oxobutanoic acid => L-Valine. L-Valine + 2-Oxoglutarate <=> 3-Methyl-2-oxobutanoic acid + L-Glutamate (R01214, EC 2.6.1.42). Catalysed by branched-chain amino acid aminotransferase: ilvE (SPD_0749).
6. New starting compound: 2-Oxobutanoate => (S)-2-Aceto-2-hydroxybutanoate. Pyruvate + 2-Oxobutanoate <=> (S)-2-Aceto-2-hydroxybutanoate + CO2 (R08648, EC 2.2.1.6). Catalysed by acetolactate synthase I/II/III large subunit: ilvB; acetolactate synthase I/III small subunit: ilvN.
7. (S)-2-Aceto-2-hydroxybutanoate <=> (R)-3-Hydroxy-3-methyl-2-oxopentanoate (R05069, EC 1.1.1.86). Catalysed by ketol-acid reductoisomerase: ilvC.
8. (R)-3-Hydroxy-3-methyl-2-oxopentanoate <=> (R)-2,3-Dihydroxy-3-methylpentanoate. (R)-2,3-Dihydroxy-3-methylpentanoate + NADP+ <=> (R)-3-Hydroxy-3-methyl-2-oxopentanoate + NADPH + H+ (R05068, EC 1.1.1.86). Catalysed by ketol-acid reductoisomerase: ilvC.
9. (R)-2,3-Dihydroxy-3-methylpentanoate => (S)-3-Methyl-2-oxopentanoic acid. (R)-2,3-Dihydroxy-3-methylpentanoate <=> (S)-3-Methyl-2-oxopentanoic acid + H2O (R05070, EC 4.2.1.9). Catalysed by dihydroxy-acid dehydratase: ilvD.
10. (S)-3-Methyl-2-oxopentanoic acid => L-Isoleucine. L-Isoleucine + 2-Oxoglutarate <=> (S)-3-Methyl-2-oxopentanoic acid + L-Glutamate (R02199, EC 2.6.1.42). Catalysed by branched-chain amino acid aminotransferase: ilvE.

## Further reactions
  L-Threonine => 2-Oxobutanoate. L-Threonine <=> 2-Oxobutanoate + Ammonia (R00996, EC 4.3.1.19). Catalysed by threonine dehydratase: ilvA (SPD_0409).
  (R)-2-Methylmalate => 2-Methylmaleate. (R)-2-Methylmalate <=> 2-Methylmaleate + H2O (R03896, EC 4.2.1.35). Catalysed by 3-isopropylmalate/(R)-2-methylmalate dehydratase small subunit: SPD_1113.
  2-Methylmaleate => D-erythro-3-Methylmalate. 2-Methylmaleate + H2O <=> D-erythro-3-Methylmalate (R03898, EC 4.2.1.35). Catalysed by 3-isopropylmalate/(R)-2-methylmalate dehydratase small subunit: SPD_1113.
  D-erythro-3-Methylmalate => 2-Oxobutanoate. 2-Oxobutanoate + CO2 + NADH + H+ <=> D-erythro-3-Methylmalate + NAD+ (R00994, EC 1.1.1.85). Catalysed by 3-isopropylmalate dehydrogenase: leuB (SPD_1115).
  alpha-Isopropylmalate <=> 2-Isopropylmaleate. alpha-Isopropylmalate <=> 2-Isopropylmaleate + H2O (R03968, EC 4.2.1.33). Catalysed by 3-isopropylmalate/(R)-2-methylmalate dehydratase small subunit: SPD_1113.
  (2R,3S)-3-Isopropylmalate <=> 2-Isopropylmaleate. (2R,3S)-3-Isopropylmalate <=> 2-Isopropylmaleate + H2O (R04001, EC 4.2.1.33). Catalysed by 3-isopropylmalate/(R)-2-methylmalate dehydratase small subunit: SPD_1113.
  (2R,3S)-3-Isopropylmalate <=> (2S)-2-Isopropyl-3-oxosuccinate. (2R,3S)-3-Isopropylmalate + NAD+ <=> (2S)-2-Isopropyl-3-oxosuccinate + NADH + H+ (R04426, EC 1.1.1.85). Catalysed by 3-isopropylmalate dehydrogenase: leuB.
  3-Methyl-2-oxobutanoic acid <=> L-Valine. L-Valine + Pyruvate <=> 3-Methyl-2-oxobutanoic acid + L-Alanine (R01215, EC 2.6.1.66). Catalysed by alanine-synthesizing transaminase: SPD_1791.
  L-Leucine <=> 4-Methyl-2-oxopentanoate. L-Leucine + 2-Oxoglutarate <=> 4-Methyl-2-oxopentanoate + L-Glutamate (R01090, EC 2.6.1.42). Catalysed by branched-chain amino acid aminotransferase: ilvE.

## Modules complete in this genome
  Valine/isoleucine biosynthesis, pyruvate => valine / 2-oxobutanoate => isoleucine (M00019)
  Isoleucine biosynthesis, threonine => 2-oxobutanoate => isoleucine (M00570)
